# Metabolic pathways - Leptinotarsa decemlineata (Colorado potato beetle) (part 7 of 9)
KEGG pathway ldc01100
Organism: Leptinotarsa decemlineata (Colorado potato beetle) (Eukaryotes > Animals > Insects > Coleoptera)
Genes are placed on KEGG's reference pathway by orthology. The organism may not use every step.

[Further reactions]
* 1-Phosphatidyl-D-myo-inositol <=> 1-Phosphatidyl-1D-myo-inositol 3-phosphate. 1-Phosphatidyl-1D-myo-inositol 3-phosphate + H2O <=> 1-Phosphatidyl-D-myo-inositol + Orthophosphate (R03363, EC 3.1.3.67). Catalysed by phosphatidylinositol-3,4,5-trisphosphate 3-phosphatase and dual-specificity protein phosphatase PTEN: Pten (111517429).
* 1-Phosphatidyl-D-myo-inositol <=> 1-Phosphatidyl-1D-myo-inositol 4-phosphate. 1-Phosphatidyl-1D-myo-inositol 4-phosphate + H2O <=> 1-Phosphatidyl-D-myo-inositol + Orthophosphate (R11680, EC 3.1.3.-). Catalysed by phosphatidylinositol 4-phosphatase: Sac1 (111518096); phosphatidylinositol 4-phosphatase: sp3 (111511690).
* 1-Phosphatidyl-1D-myo-inositol 4-phosphate <=> 1-Phosphatidyl-D-myo-inositol 4,5-bisphosphate. 1-Phosphatidyl-D-myo-inositol 4,5-bisphosphate + H2O <=> 1-Phosphatidyl-1D-myo-inositol 4-phosphate + Orthophosphate (R04404, EC 3.1.3.36). Catalysed by inositol polyphosphate 5-phosphatase INPP5B/F: Ocrl (111509795); inositol polyphosphate 5-phosphatase INPP5E: INPP5E (111515134); synaptojanin: 111509006.
* 1-Phosphatidyl-1D-myo-inositol 4-phosphate <=> 1-Phosphatidyl-1D-myo-inositol 3,4-bisphosphate. ATP + 1-Phosphatidyl-1D-myo-inositol 4-phosphate <=> ADP + 1-Phosphatidyl-1D-myo-inositol 3,4-bisphosphate (R05795, EC 2.7.1.154). Catalysed by phosphatidylinositol-4-phosphate 3-kinase: Pi3K68D.
* 1-Phosphatidyl-1D-myo-inositol 3,4-bisphosphate <=> 1-Phosphatidyl-1D-myo-inositol 3-phosphate. 1-Phosphatidyl-1D-myo-inositol 3,4-bisphosphate + H2O <=> 1-Phosphatidyl-1D-myo-inositol 3-phosphate + Orthophosphate (R07299, EC 3.1.3.66). Catalysed by inositol polyphosphate-4-phosphatase: 111518085.
* (GlcN)1 (Ino(acyl)-P)1 (Man)3 (EtN)1 (P)1 <=> (GlcN)1 (Ino(acyl)-P)1 (Man)4 (EtN)1 (P)1. Dolichyl phosphate D-mannose + G00149 <=> Dolichyl phosphate + G00140 (R07129, EC 2.4.1.-). Catalysed by GPI mannosyltransferase 4: PIG-Z (111514475).
* (GlcN)1 (Ino(acyl)-P)1 (Man)4 (EtN)1 (P)1 <=> (GlcN)1 (Ino(acyl)-P)1 (Man)4 (EtN)2 (P)2. Phosphatidylethanolamine + G00140 <=> 1,2-Diacyl-sn-glycerol + G00141 (R05923, EC 2.7.-.-). Catalysed by GPI ethanolamine phosphate transferase 3 subunit O: PIG-O.
* (GlcN)1 (Ino(acyl)-P)1 (Man)4 (EtN)2 (P)2 <=> (GlcN)1 (Ino(acyl)-P)1 (Man)4 (EtN)3 (P)3. Phosphatidylethanolamine + G00141 <=> 1,2-Diacyl-sn-glycerol + G00151 (R05924, EC 2.7.-.-). Catalysed by ethanolamine phosphate transferase 2 subunit G: PIG-G.
* 2-Polyprenyl-6-methoxy-1,4-benzoquinone <=> 2-Polyprenyl-3-methyl-6-methoxy-1,4-benzoquinone. 2-Polyprenyl-6-methoxy-1,4-benzoquinone + S-Adenosyl-L-methionine <=> 2-Polyprenyl-3-methyl-6-methoxy-1,4-benzoquinone + S-Adenosyl-L-homocysteine (R08774). Catalysed by 2-methoxy-6-polyprenyl-1,4-benzoquinol methylase: Coq5.
* 2-Polyprenyl-3-methyl-6-methoxy-1,4-benzoquinone <=> 2-Polyprenyl-3-methyl-5-hydroxy-6-methoxy-1,4-benzoquinone. 2-Polyprenyl-3-methyl-6-methoxy-1,4-benzoquinone + Reduced acceptor + Oxygen <=> 2-Polyprenyl-3-methyl-5-hydroxy-6-methoxy-1,4-benzoquinone + Acceptor + H2O (R08775, EC 1.14.13.-). Catalysed by 3-demethoxyubiquinol 3-hydroxylase: Coq7.
* L-Homocysteine <=> L-Methionine. S-Methyl-L-methionine + L-Homocysteine <=> 2 L-Methionine (R11063, EC 2.1.1.10). Catalysed by homocysteine S-methyltransferase: 111505436, 111512638.
* Sucrose <=> D-Glucose + D-Fructose. Sucrose + H2O <=> D-Fructose + D-Glucose (R00801, EC 3.2.1.20). Catalysed by alpha-glucosidase: 111509386; lysosomal alpha-glucosidase: 111503482, 111513869; neutral alpha-glucosidase C: 111503027, 111503028, 111503032.
* alpha,alpha-Trehalose <=> D-Glucose. alpha,alpha-Trehalose + H2O <=> 2 D-Glucose (R00010, EC 3.2.1.28). Catalysed by alpha,alpha-trehalase: 111509392, 111514871, 111514982.
* UDP-glucose <=> alpha,alpha'-Trehalose 6-phosphate. UDP-glucose + alpha-D-Glucose 6-phosphate <=> UDP + alpha,alpha'-Trehalose 6-phosphate (R02737, EC 2.4.1.15). Catalysed by trehalose 6-phosphate synthase/phosphatase: Tps1 (111509330).
* alpha,alpha'-Trehalose 6-phosphate <=> alpha,alpha-Trehalose. alpha,alpha'-Trehalose 6-phosphate + H2O <=> alpha,alpha-Trehalose + Orthophosphate (R02778, EC 3.1.3.12). Catalysed by trehalose 6-phosphate synthase/phosphatase: Tps1.
* UDP-glucuronate <=> D-Glucuronate. UDP-glucuronate + H2O <=> UDP + D-Glucuronate (R08615, EC 2.4.1.17). Catalysed by glucuronosyltransferase: 111504789, 111506694, 111506695, 111506945, 111506946, 111507891, 111507895, 111508063, 111508065, 111508810, 111508948, 111508953, 111510977, 111511174, 111512940, 111513316, 111514251, 111515672, 111516487, 111516529, 111516574, 111517685, 111517690.
* D-Glucuronolactone <=> D-Glucarate. D-Glucuronolactone + NAD+ + 2 H2O <=> D-Glucarate + NADH + H+ (R02957, EC 1.2.1.3). Catalysed by aldehyde dehydrogenase (NAD+): 111506486, Aldh, 111509871; aldehyde dehydrogenase family 7 member A1: Aldh7A1.
* L-Arabitol <=> L-Arabinose. L-Arabitol + NAD+ <=> L-Arabinose + NADH + H+ (R01758, EC 1.1.1.21). Catalysed by aldehyde reductase: 111517542, 111517546, 111517554, 111517556, 111517557.
* L-Arabitol <=> L-Arabinose. L-Arabitol + NADP+ <=> L-Arabinose + NADPH + H+ (R01759, EC 1.1.1.21). Catalysed by aldehyde reductase: 111517542, 111517546, 111517554, 111517556, 111517557.
* (GlcNAc)3 (Man)3 (Asn)1 <=> (GlcNAc)3 (LFuc)1 (Man)3 (Asn)1. GDP-L-fucose + G00014 <=> GDP + G10770 (R09319, EC 2.4.1.68). Catalysed by glycoprotein 6-alpha-L-fucosyltransferase: FucT6.
* (Gal)1 (GlcNAc)3 (LFuc)1 (Man)3 (Asn)1 <=> (Gal)1 (GlcNAc)2 (LFuc)1 (Man)3 (Asn)1. G13057 + H2O <=> N-Acetyl-D-glucosamine + G13058 (R09323, EC 3.2.1.52). Catalysed by hexosaminidase: 111507678, 111515486, 111515545.
* (GlcNAc)3 (LFuc)1 (Man)3 (Asn)1 <=> (GlcNAc)3 (LFuc)2 (Man)3. GDP-L-fucose + G10770 <=> GDP + G05477 (R11318, EC 2.4.1.214). Catalysed by glycoprotein 3-alpha-L-fucosyltransferase: 111510682, 111510683.
* (GlcNAc)3 (LFuc)2 (Man)3 <=> (GlcNAc)2 (LFuc)2 (Man)3 (Asn)1. G05477 + H2O <=> G10920 + N-Acetyl-D-glucosamine (R11317, EC 3.2.1.52). Catalysed by beta-hexosaminidase Fdl: Nag3 (111511037), Fdl (111511086).
* (GlcNAc)4 (Man)3 (Xyl)1 (Asn)1 <=> (GlcNAc)4 (LFuc)1 (Man)3 (Xyl)1 (Asn)1. GDP-L-fucose + G00179 <=> GDP + G13056 (R09318, EC 2.4.1.214). Catalysed by glycoprotein 3-alpha-L-fucosyltransferase: 111510682, 111510683.
* Indole-3-acetaldehyde <=> Indole-3-acetate. Indole-3-acetaldehyde + NAD+ + H2O <=> Indole-3-acetate + NADH + H+ (R02678, EC 1.2.1.3). Catalysed by aldehyde dehydrogenase (NAD+): 111506486, Aldh, 111509871; aldehyde dehydrogenase family 7 member A1: Aldh7A1.
* 3,4-Dihydroxyphenylacetaldehyde <=> 3,4-Dihydroxyphenylacetate. 3,4-Dihydroxyphenylacetaldehyde + NAD+ + H2O <=> 3,4-Dihydroxyphenylacetate + NADH + H+ (R03300, EC 1.2.1.5). Catalysed by aldehyde dehydrogenase (NAD(P)+): 111507112, 111515135, 111515823, 111516030.
* 3,4-Dihydroxyphenylacetaldehyde <=> 3,4-Dihydroxyphenylacetate. 3,4-Dihydroxyphenylacetaldehyde + NADP+ + H2O <=> 3,4-Dihydroxyphenylacetate + NADPH + H+ (R03302, EC 1.2.1.5). Catalysed by aldehyde dehydrogenase (NAD(P)+): 111507112, 111515135, 111515823, 111516030.
* Formylanthranilate <=> Anthranilate. Formylanthranilate + H2O <=> Formate + Anthranilate (R00988, EC 3.5.1.9). Catalysed by arylformamidase: 111517637.
* L-Kynurenine <=> 4-(2-Aminophenyl)-2,4-dioxobutanoate. L-Kynurenine + 2-Oxoglutarate <=> 4-(2-Aminophenyl)-2,4-dioxobutanoate + L-Glutamate (R01956, EC 2.6.1.7). Catalysed by kynurenine---oxoglutarate transaminase / cysteine-S-conjugate beta-lyase / glutamine---phenylpyruvate transaminase: 111502650, 111504604; kynurenine/2-aminoadipate aminotransferase: 111510450.
* 3-Hydroxyanthranilate <=> Cinnavalininate. 2 3-Hydroxyanthranilate + 4 Oxygen <=> Cinnavalininate + 2 Superoxide + 2 Hydrogen peroxide + 2 H+ (R02670, EC 1.11.1.6). Catalysed by catalase: Cat, 111511045, 111516285.
* Nicotinate D-ribonucleotide <=> Nicotinate. Nicotinate D-ribonucleotide + Diphosphate + ADP + Orthophosphate <=> Nicotinate + 5-Phospho-alpha-D-ribose 1-diphosphate + ATP + H2O + H+ (R01724, EC 6.3.4.21). Catalysed by nicotinate phosphoribosyltransferase: 111512018.
* Nicotinate D-ribonucleotide <=> Nicotinate D-ribonucleoside. Nicotinate D-ribonucleotide + H2O <=> Nicotinate D-ribonucleoside + Orthophosphate (R03346, EC 3.1.3.5). Catalysed by 5'-nucleotidase: Nt5b; 5'-nucleotidase: 111517960.
* Nicotinate D-ribonucleoside <=> Nicotinate. Nicotinate D-ribonucleoside + Orthophosphate <=> Nicotinate + alpha-D-Ribose 1-phosphate + H+ (R02295, EC 2.4.2.1). Catalysed by purine-nucleoside phosphorylase: 111513245.
* Nicotinate D-ribonucleotide <=> Nicotinate D-ribonucleoside. Nicotinate D-ribonucleotide + ADP <=> Nicotinate D-ribonucleoside + ATP (R03347, EC 2.7.1.173). Catalysed by nicotinamide/nicotinate riboside kinase: 111502524.
* NAD+ <=> Nicotinamide. NAD+ + H2O <=> Nicotinamide + ADP-ribose (R00102, EC 3.2.2.6). Catalysed by NAD(+) hydrolase SARM1: Sarm (111510147).
* NAD+ <=> NADP+. ATP + NAD+ <=> ADP + NADP+ (R00104, EC 2.7.1.23). Catalysed by NAD+ kinase: Nadk2 (111507006), 111513033.
* NAD+ <=> Nicotinamide. NAD+ + Histone N6-acetyl-L-lysine + H2O <=> Nicotinamide + Histone-L-lysine + O-Acetyl-ADP-ribose + H+ (R10633, EC 2.3.1.286). Catalysed by NAD-dependent protein deacetylase sirtuin 1: Sirt1 (111510888); NAD-dependent protein deacetylase sirtuin 2: Sirt2 (111514806); NAD-dependent protein deacetylase/lipoamidase sirtuin 4: Sirt4 (111508192); NAD-dependent protein deacetylase sirtuin 5: 111510871; NAD-dependent protein deacetylase sirtuin 6: Sirt6 (111509499); NAD-dependent protein deacetylase sirtuin 7: Sirt7 (111508162).
* NAD+ <=> Nicotinamide. NAD+ + Protein N6-acetyl-L-lysine + H2O <=> Nicotinamide + Protein lysine + O-Acetyl-ADP-ribose + H+ (R10634, EC 2.3.1.286). Catalysed by NAD-dependent protein deacetylase sirtuin 1: Sirt1; NAD-dependent protein deacetylase sirtuin 2: Sirt2; NAD-dependent protein deacetylase/lipoamidase sirtuin 4: Sirt4; NAD-dependent protein deacetylase sirtuin 5: 111510871; NAD-dependent protein deacetylase sirtuin 6: Sirt6; NAD-dependent protein deacetylase sirtuin 7: Sirt7.
* NAD+ <=> NADP+. NADPH + NAD+ + H+ <=> NADP+ + NADH + H+ (R13176, EC 7.1.1.1). Catalysed by proton-translocating NAD(P)+ transhydrogenase: 111505668.
* dGDP <=> dGTP. dGTP + Pyruvate <=> dGDP + Phosphoenolpyruvate (R01858, EC 2.7.1.40). Catalysed by pyruvate kinase: 111511199, 111515433, 111515728.
* dGDP <=> dGMP. ATP + dGMP <=> ADP + dGDP (R02090, EC 2.7.4.8). Catalysed by guanylate kinase: 111508441, 111514344.
* dCDP <=> dCMP. ATP + dCMP <=> ADP + dCDP (R01665, EC 2.7.4.14). Catalysed by UMP-CMP kinase: Dak1; UMP-CMP kinase 2, mitochondrial: 111508457.
* Links Enzyme N6-(lipoyl)lysine + 4-Methyl-2-oxopentanoate and [Dihydrolipoyllysine-residue (2-methylpropanoyl)transferase] S-(3-methylbutanoyl)dihydrolipoyllysine. 4-Methyl-2-oxopentanoate + Enzyme N6-(lipoyl)lysine <=> [Dihydrolipoyllysine-residue (2-methylpropanoyl)transferase] S-(3-methylbutanoyl)dihydrolipoyllysine + CO2 (R01702, EC 1.2.4.4). Catalysed by 2-oxoisovalerate dehydrogenase E1 component subunit alpha: BckdhA; 2-oxoisovalerate dehydrogenase E1 component subunit beta: 111515588.
* L-Arginine <=> N(omega)-Hydroxyarginine. L-Arginine + Oxygen + NADPH + H+ <=> N(omega)-Hydroxyarginine + NADP+ + H2O (R00558, EC 1.14.13.39). Catalysed by nitric-oxide synthase, brain: Nos (111501949).
* N(omega)-Hydroxyarginine <=> Nitric oxide. NADPH + 2 N(omega)-Hydroxyarginine + 2 Oxygen + H+ <=> NADP+ + 2 Nitric oxide + 2 L-Citrulline + 2 H2O (R00111, EC 1.14.13.39). Catalysed by nitric-oxide synthase, brain: Nos.
* 4-Aminobutanoate <=> Homocarnosine. Homocarnosine + H2O <=> 4-Aminobutanoate + L-Histidine (R01992, EC 3.4.13.18). Catalysed by cytosolic nonspecific dipeptidase: 111509700, Cndp2.
* D-Arginine <=> 5-Guanidino-2-oxopentanoate. D-Arginine + H2O + Oxygen <=> 5-Guanidino-2-oxopentanoate + Ammonia + Hydrogen peroxide (R02923, EC 1.4.3.3). Catalysed by D-amino-acid oxidase: Daao2.
* L-Citrulline <=> L-Arginine. 2 L-Arginine + 4 Oxygen + 3 NADPH + 3 H+ <=> 2 Nitric oxide + 2 L-Citrulline + 3 NADP+ + 4 H2O (R00557, EC 1.14.13.39). Catalysed by nitric-oxide synthase, brain: Nos.
* Pyridoxal phosphate <=> Pyridoxamine phosphate. Pyridoxamine phosphate + H2O + Oxygen <=> Pyridoxal phosphate + Ammonia + Hydrogen peroxide (R00277, EC 1.4.3.5). Catalysed by pyridoxamine 5'-phosphate oxidase: 111514382, 111516162.
* Pyridoxamine phosphate <=> Pyridoxamine. ATP + Pyridoxamine <=> ADP + Pyridoxamine phosphate (R02493, EC 2.7.1.35). Catalysed by pyridoxine kinase: Pdxk.
* Pyridoxamine phosphate <=> Pyridoxamine. Pyridoxamine + Orthophosphate <=> Pyridoxamine phosphate + H2O (R02494, EC 3.1.3.74). Catalysed by pyridoxal phosphate phosphatase PHOSPHO2: 111517741.
* D-Gluconic acid <=> D-Glucono-1,5-lactone. D-Glucono-1,5-lactone + H2O <=> D-Gluconic acid (R01519, EC 3.1.1.17). Catalysed by gluconolactonase: 111513173, 111516403, 111516404.
* D-Glucono-1,5-lactone <=> D-Glucose. D-Glucose + Quinone <=> D-Glucono-1,5-lactone + Hydroquinone (R00305, EC 1.1.5.9). Catalysed by glucose 1-dehydrogenase (FAD, quinone): 111503079, 111505685, Gld (111505827).
* Tryptamine <=> Indole-3-acetaldehyde. Tryptamine + H2O + Oxygen <=> Indole-3-acetaldehyde + Ammonia + Hydrogen peroxide (R02173, EC 1.4.3.4). Catalysed by monoamine oxidase: shps.
* Androstenedione <=> 5alpha-Androstane-3,17-dione. 5alpha-Androstane-3,17-dione + NADP+ <=> Androstenedione + NADPH + H+ (R10242, EC 1.3.1.22). Catalysed by 3-oxo-5-alpha-steroid 4-dehydrogenase 3 / polyprenol reductase: 111505429.
* Androsterone <=> Androsterone glucuronide. Androsterone + UDP-glucuronate <=> Androsterone glucuronide + UDP (R02478, EC 2.4.1.17). Catalysed by glucuronosyltransferase: 111504789, 111506694, 111506695, 111506945, 111506946, 111507891, 111507895, 111508063, 111508065, 111508810, 111508948, 111508953, 111510977, 111511174, 111512940, 111513316, 111514251, 111515672, 111516487, 111516529, 111516574, 111517685, 111517690.
* Estrone <=> Estradiol-17beta. Estradiol-17beta + NAD+ <=> Estrone + NADH + H+ (R02352, EC 1.1.1.62). Catalysed by 17beta-estradiol 17-dehydrogenase / very-long-chain 3-oxoacyl-CoA reductase: spidey (111507140); 17beta-estradiol 17-dehydrogenase / 3alpha(17beta)-hydroxysteroid dehydrogenase (NAD+) / 3-oxoacyl-[acyl-carrier protein] reductase alpha subunit: 111510135.
* Estriol <=> 16alpha-Hydroxyestrone. Estriol + NAD+ <=> 16alpha-Hydroxyestrone + NADH + H+ (R04681, EC 1.1.1.62). Catalysed by 17beta-estradiol 17-dehydrogenase / very-long-chain 3-oxoacyl-CoA reductase: spidey; 17beta-estradiol 17-dehydrogenase / 3alpha(17beta)-hydroxysteroid dehydrogenase (NAD+) / 3-oxoacyl-[acyl-carrier protein] reductase alpha subunit: 111510135.
* Estriol <=> 16alpha-Hydroxyestrone. Estriol + NADP+ <=> 16alpha-Hydroxyestrone + NADPH + H+ (R04682, EC 1.1.1.62). Catalysed by 17beta-estradiol 17-dehydrogenase / very-long-chain 3-oxoacyl-CoA reductase: spidey; 17beta-estradiol 17-dehydrogenase / 3alpha(17beta)-hydroxysteroid dehydrogenase (NAD+) / 3-oxoacyl-[acyl-carrier protein] reductase alpha subunit: 111510135.
* Estrone <=> Estradiol-17beta. Estradiol-17beta + NADP+ <=> Estrone + NADPH + H+ (R02353, EC 1.1.1.62). Catalysed by 17beta-estradiol 17-dehydrogenase / very-long-chain 3-oxoacyl-CoA reductase: spidey; 17beta-estradiol 17-dehydrogenase / 3alpha(17beta)-hydroxysteroid dehydrogenase (NAD+) / 3-oxoacyl-[acyl-carrier protein] reductase alpha subunit: 111510135.
* Estrone <=> 16alpha-Hydroxyestrone. Estrone + H+ + Oxygen + NADPH <=> 16alpha-Hydroxyestrone + NADP+ + H2O (R02356, EC 1.14.14.1). Catalysed by cytochrome P450 family 3 subfamily A: 111507913, 111511395, 111512159, 111518298.
* Thymidine <=> dTMP. ATP + Thymidine <=> ADP + dTMP (R01567, EC 2.7.1.145). Catalysed by deoxynucleoside kinase: 111501828, 111511326.
* Thymidine <=> dTMP. dTMP + H2O <=> Thymidine + Orthophosphate (R01569, EC 3.1.3.5, 3.1.3.89). Catalysed by 5'-nucleotidase: Nt5b; 5'-deoxynucleotidase: 111508998; 5'-nucleotidase: 111517960.
* Biotin <=> Biotinyl-5'-AMP. ATP + Biotin <=> Diphosphate + Biotinyl-5'-AMP (R01074, EC 6.3.4.10, 6.3.4.11, 6.3.4.15, 6.3.4.9). Catalysed by biotin---protein ligase: Hcs (111507580).
* Biotinyl-5'-AMP <=> Holo-[carboxylase]. Biotinyl-5'-AMP + Apo-[carboxylase] <=> AMP + Holo-[carboxylase] (R05145, EC 6.3.4.10, 6.3.4.11, 6.3.4.15, 6.3.4.9). Catalysed by biotin---protein ligase: Hcs.
* HCO3- <=> CO2. HCO3- + H+ <=> CO2 + H2O (R10092, EC 4.2.1.1). Catalysed by carbonic anhydrase: 111503958, CAH3 (111504503), 111508597, 111508598, CAH1 (111509116); carbonic anhydrase: CAHbeta (111503902); carbonic anhydrase 4: 111502179, 111507085.
* Starch <=> Dextrin. Starch <=> Dextrin + Maltose (R02112, EC 3.2.1.1). Catalysed by alpha-amylase: 111504815.
* Maltodextrin <=> Maltose. Maltodextrin + H2O <=> Maltose (R11262, EC 3.2.1.1). Catalysed by alpha-amylase: 111504815.
* Maltose <=> D-Glucose. Maltose + H2O <=> 2 D-Glucose (R00028, EC 3.2.1.20). Catalysed by alpha-glucosidase: 111509386; lysosomal alpha-glucosidase: 111503482, 111513869; neutral alpha-glucosidase C: 111503027, 111503028, 111503032.
* S-Adenosyl-L-homocysteine <=> S-Adenosyl-L-methionine. S-Adenosyl-L-methionine + Glycine <=> S-Adenosyl-L-homocysteine + Sarcosine (R00367, EC 2.1.1.20). Catalysed by glycine N-methyltransferase: Gnmt (111511342).
* 6-Pyruvoyltetrahydropterin <=> 6-Lactoyl-5,6,7,8-tetrahydropterin. 6-Lactoyl-5,6,7,8-tetrahydropterin + NADP+ <=> 6-Pyruvoyltetrahydropterin + NADPH + H+ (R04285, EC 1.1.1.184, 1.1.1.21). Catalysed by aldehyde reductase: 111517542, 111517546, 111517554, 111517556, 111517557; carbonyl reductase 1: 111514598, 111516230.
* 6-Lactoyl-5,6,7,8-tetrahydropterin <=> Tetrahydrobiopterin. Tetrahydrobiopterin + NADP+ <=> 6-Lactoyl-5,6,7,8-tetrahydropterin + NADPH + H+ (R01813, EC 1.1.1.153). Catalysed by sepiapterin reductase: Sptr.
* Tetrahydrobiopterin <=> Dihydrobiopterin. Dihydrobiopterin + NADH + H+ <=> Tetrahydrobiopterin + NAD+ (R01793, EC 1.5.1.34). Catalysed by dihydropteridine reductase: Dhpr (111512531).
* 7,8-Dihydrobiopterin <=> Sepiapterin. 7,8-Dihydrobiopterin + NADP+ <=> Sepiapterin + NADPH + H+ (R02975, EC 1.1.1.153, 1.1.1.184). Catalysed by sepiapterin reductase: Sptr; carbonyl reductase 1: 111514598, 111516230.
* Tetrahydrobiopterin <=> Dihydrobiopterin. Dihydrobiopterin + NADPH + H+ <=> Tetrahydrobiopterin + NADP+ (R01794, EC 1.5.1.34). Catalysed by dihydropteridine reductase: Dhpr.
* Tetrahydrobiopterin <=> 4a-Hydroxytetrahydrobiopterin. L-Phenylalanine + Tetrahydrobiopterin + Oxygen <=> L-Tyrosine + 4a-Hydroxytetrahydrobiopterin (R07211, EC 1.14.16.1). Catalysed by phenylalanine-4-hydroxylase: 111507912, 111507914.
* 4a-Hydroxytetrahydrobiopterin <=> Dihydrobiopterin. 4a-Hydroxytetrahydrobiopterin <=> Dihydrobiopterin + H2O (R04734, EC 4.2.1.96). Catalysed by 4a-hydroxytetrahydrobiopterin dehydratase: Pcd (111504480).
* Tetrahydrobiopterin <=> 4a-Hydroxytetrahydrobiopterin. L-Tyrosine + Tetrahydrobiopterin + Oxygen <=> 3,4-Dihydroxy-L-phenylalanine + 4a-Hydroxytetrahydrobiopterin (R07212, EC 1.14.16.2). Catalysed by tyrosine 3-monooxygenase: ple.
* Tetrahydrobiopterin <=> 4a-Hydroxytetrahydrobiopterin. L-Tryptophan + Tetrahydrobiopterin + Oxygen <=> 5-Hydroxy-L-tryptophan + 4a-Hydroxytetrahydrobiopterin (R07213, EC 1.14.16.4). Catalysed by tryptophan 5-monooxygenase: Trhn.
* Tetrahydrobiopterin <=> 6-(1'-Hydroxy-2'-oxopropyl)-tetrahydropterin. Tetrahydrobiopterin + NADP+ <=> 6-(1'-Hydroxy-2'-oxopropyl)-tetrahydropterin + NADPH + H+ (R11764, EC 1.1.1.21). Catalysed by aldehyde reductase: 111517542, 111517546, 111517554, 111517556, 111517557.
* 6-(1'-Hydroxy-2'-oxopropyl)-tetrahydropterin <=> 6-Pyruvoyltetrahydropterin. 6-(1'-Hydroxy-2'-oxopropyl)-tetrahydropterin + NADP+ <=> 6-Pyruvoyltetrahydropterin + NADPH + H+ (R11763, EC 1.1.1.153). Catalysed by sepiapterin reductase: Sptr.
* Tetrahydrobiopterin <=> 7,8-Dihydrobiopterin. Tetrahydrobiopterin + NADP+ <=> 7,8-Dihydrobiopterin + NADPH + H+ (R11765, EC 1.5.1.3). Catalysed by dihydrofolate reductase: Dhfr.
* N-Acetylneuraminate <=> N-Acetyl-D-mannosamine. N-Acetylneuraminate <=> N-Acetyl-D-mannosamine + Pyruvate (R01811, EC 4.1.3.3). Catalysed by N-acetylneuraminate lyase: 111507692, 111511184, 111515642.
* Tyramine <=> 4-Hydroxyphenylacetaldehyde. Tyramine + H2O + Oxygen <=> 4-Hydroxyphenylacetaldehyde + Ammonia + Hydrogen peroxide (R02382, EC 1.4.3.4). Catalysed by monoamine oxidase: shps.
* Sphinganine <=> Sphinganine 1-phosphate. ATP + Sphinganine <=> ADP + Sphinganine 1-phosphate (R02976, EC 2.7.1.91). Catalysed by sphingosine kinase: Sk2.
* Sphinganine 1-phosphate <=> Ethanolamine phosphate. Sphinganine 1-phosphate <=> Ethanolamine phosphate + Hexadecanal (R02464, EC 4.1.2.27). Catalysed by sphinganine-1-phosphate aldolase: Sply.
* Ethanolamine phosphate <=> Acetaldehyde. Ethanolamine phosphate + H2O <=> Acetaldehyde + Ammonia + Orthophosphate (R00748, EC 4.2.3.2). Catalysed by ethanolamine-phosphate phospho-lyase: 111514524.
* Sphinganine <=> Dihydroceramide. Dihydroceramide + H2O <=> Fatty acid + Sphinganine (R06518, EC 3.5.1.23). Catalysed by neutral ceramidase: 111507386.
* Sphinganine <=> Sphinganine 1-phosphate. Sphinganine 1-phosphate + H2O <=> Sphinganine + Orthophosphate (R06520, EC 3.1.3.4). Catalysed by phospholipid phosphatase: 111507544, 111507967, 111512269, 111512271, 111512272; sphingosine-1-phosphate phosphotase 2: 111515119.
* Phytosphingosine <=> Phytoceramide. Phytoceramide + H2O <=> Fatty acid + Phytosphingosine (R06528, EC 3.5.1.23). Catalysed by neutral ceramidase: 111507386.
* N-Acylsphingosine <=> Ceramide 1-phosphate. ATP + N-Acylsphingosine <=> ADP + Ceramide 1-phosphate (R01495, EC 2.7.1.138). Catalysed by ceramide kinase: 111514662.
* N-Acylsphingosine <=> Sphingosine. Acyl-CoA + Sphingosine <=> CoA + N-Acylsphingosine (R01496, EC 2.3.1.291). Catalysed by sphingoid base N-palmitoyltransferase: 111515909.
* Sphingosine <=> Sphingosine 1-phosphate. Sphingosine 1-phosphate + H2O <=> Sphingosine + Orthophosphate (R06521, EC 3.1.3.4). Catalysed by phospholipid phosphatase: 111507544, 111507967, 111512269, 111512271, 111512272; sphingosine-1-phosphate phosphotase 2: 111515119.
* N-Acylsphingosine <=> Glucosylceramide. Glucosylceramide + H2O <=> D-Glucose + N-Acylsphingosine (R01498, EC 3.2.1.45). Catalysed by glucosylceramidase: 111510244.
* N-Acylsphingosine <=> Sphingomyelin. Sphingomyelin + H2O <=> N-Acylsphingosine + Choline phosphate (R02541, EC 3.1.4.12). Catalysed by sphingomyelin phosphodiesterase: 111511144, 111511252; sphingomyelin phosphodiesterase 2: nSMase (111518054); sphingomyelin phosphodiesterase 4: 111512077.
* N-Acylsphingosine <=> Ceramide 1-phosphate. Ceramide 1-phosphate + H2O <=> N-Acylsphingosine + Orthophosphate (R06522, EC 3.1.3.4). Catalysed by phospholipid phosphatase: 111507544, 111507967, 111512269, 111512271, 111512272; sphingosine-1-phosphate phosphotase 2: 111515119.
* N-Acylsphingosine <=> Sphingomyelin. N-Acylsphingosine + Phosphatidylcholine <=> Sphingomyelin + 1,2-Diacyl-sn-glycerol (R08969, EC 2.7.8.27). Catalysed by sphingomyelin synthase / ceramide phosphoethanolamine synthase / phosphatidylethanolamine phospholipase C: 111513967.
* S-(Hydroxymethyl)glutathione <=> S-Formylglutathione. S-(Hydroxymethyl)glutathione + NAD+ <=> S-Formylglutathione + NADH + H+ (R06983, EC 1.1.1.284). Catalysed by S-(hydroxymethyl)glutathione dehydrogenase / alcohol dehydrogenase: Fdh.
* (GlcNAc)2 (Man)5 (Asn)1 <=> (GlcNAc)3 (Man)5 (Asn)1. UDP-N-acetyl-D-glucosamine + G00012 <=> UDP + G00013 (R05983, EC 2.4.1.101). Catalysed by alpha-1,3-mannosyl-glycoprotein beta-1,2-N-acetylglucosaminyltransferase: Mgat1 (111513142).
* (GalNAc)2 (GlcA)1 (S)2 <=> DWA-2. G12336 + H2O <=> DWA-2 + N-Acetylgalactosamine 4-sulfate (R07825, EC 3.2.1.35). Catalysed by hyaluronoglucosaminidase: 111505889.
* Dopamine <=> 3,4-Dihydroxyphenylacetaldehyde. Dopamine + H2O + Oxygen <=> 3,4-Dihydroxyphenylacetaldehyde + Ammonia + Hydrogen peroxide (R04300, EC 1.4.3.4). Catalysed by monoamine oxidase: shps.
* 3-Methoxytyramine <=> 3-Methoxy-4-hydroxyphenylacetaldehyde. 3-Methoxytyramine + H2O + Oxygen <=> 3-Methoxy-4-hydroxyphenylacetaldehyde + Hydrogen peroxide + Ammonia (R04890, EC 1.4.3.4). Catalysed by monoamine oxidase: shps.
* 3-Methoxy-4-hydroxyphenylacetaldehyde <=> Homovanillate. 3-Methoxy-4-hydroxyphenylacetaldehyde + NAD+ + H2O <=> Homovanillate + NADH + H+ (R04888, EC 1.2.1.5). Catalysed by aldehyde dehydrogenase (NAD(P)+): 111507112, 111515135, 111515823, 111516030.
* 3-Methoxy-4-hydroxyphenylacetaldehyde <=> Homovanillate. 3-Methoxy-4-hydroxyphenylacetaldehyde + NADP+ + H2O <=> Homovanillate + NADPH + H+ (R04889, EC 1.2.1.5). Catalysed by aldehyde dehydrogenase (NAD(P)+): 111507112, 111515135, 111515823, 111516030.
* gamma-L-Glutamyl-L-cysteine <=> 5-Oxoproline + L-Cysteine (R02743, EC 4.3.2.9). Catalysed by gamma-glutamylcyclotransferase: 111508184, 111508603.
* 5-Oxoproline <=> L-Glutamate. ATP + 5-Oxoproline + 2 H2O <=> ADP + Orthophosphate + L-Glutamate (R00251, EC 3.5.2.9). Catalysed by 5-oxoprolinase (ATP-hydrolysing): 111507119.
* Propanoate <=> Propanoyl-CoA. ATP + Propanoate + CoA <=> AMP + Diphosphate + Propanoyl-CoA (R00925, EC 6.2.1.1, 6.2.1.17). Catalysed by acetyl-CoA synthetase: AcCoAS; propionyl-CoA synthetase: 111506001.
* D-Tagatose 6-phosphate <=> D-Tagatose 1,6-bisphosphate. D-Tagatose 6-phosphate + ATP <=> D-Tagatose 1,6-bisphosphate + ADP (R03236, EC 2.7.1.11). Catalysed by 6-phosphofructokinase 1: Pfk.
* D-Tagatose 6-phosphate <=> D-Tagatose 1,6-bisphosphate. CTP + D-Tagatose 6-phosphate <=> CDP + D-Tagatose 1,6-bisphosphate (R03237, EC 2.7.1.11). Catalysed by 6-phosphofructokinase 1: Pfk.
* D-Tagatose 6-phosphate <=> D-Tagatose 1,6-bisphosphate. UTP + D-Tagatose 6-phosphate <=> UDP + D-Tagatose 1,6-bisphosphate (R03238, EC 2.7.1.11). Catalysed by 6-phosphofructokinase 1: Pfk.
* D-Tagatose 6-phosphate <=> D-Tagatose 1,6-bisphosphate. ITP + D-Tagatose 6-phosphate <=> IDP + D-Tagatose 1,6-bisphosphate (R03239, EC 2.7.1.11). Catalysed by 6-phosphofructokinase 1: Pfk.
* D-myo-Inositol 1,4,5-trisphosphate <=> 1D-myo-Inositol 1,4-bisphosphate. D-myo-Inositol 1,4,5-trisphosphate + H2O <=> 1D-myo-Inositol 1,4-bisphosphate + Orthophosphate (R03394, EC 3.1.3.56). Catalysed by inositol polyphosphate 5-phosphatase INPP5A: 5PtaseI; inositol polyphosphate 5-phosphatase INPP5J/K: 111510074.
* 1D-myo-Inositol 1,4-bisphosphate <=> myo-Inositol 4-phosphate. 1D-myo-Inositol 1,4-bisphosphate + H2O <=> myo-Inositol 4-phosphate + Orthophosphate (R03393, EC 3.1.3.57). Catalysed by inositol polyphosphate 1-phosphatase: Ipp.
* myo-Inositol 4-phosphate <=> myo-Inositol. myo-Inositol 4-phosphate + H2O <=> myo-Inositol + Orthophosphate (R01186, EC 3.1.3.25). Catalysed by myo-inositol-1(or 4)-monophosphatase: 111517639, 111518078.
* D-myo-Inositol 1,4,5-trisphosphate <=> 1D-myo-Inositol 1,3,4,5-tetrakisphosphate. 1D-myo-Inositol 1,3,4,5-tetrakisphosphate + H2O <=> D-myo-Inositol 1,4,5-trisphosphate + Orthophosphate (R03434, EC 3.1.3.62). Catalysed by multiple inositol-polyphosphate phosphatase / 2,3-bisphosphoglycerate 3-phosphatase: 111513135, 111513138.
* 1D-myo-Inositol 1,3,4,5-tetrakisphosphate <=> 1D-myo-Inositol 1,3,4-trisphosphate. ATP + 1D-myo-Inositol 1,3,4-trisphosphate <=> ADP + 1D-myo-Inositol 1,3,4,5-tetrakisphosphate (R03428, EC 2.7.1.159). Catalysed by inositol-1,3,4-trisphosphate 5/6-kinase / inositol-tetrakisphosphate 1-kinase: 111504364.
* D-myo-Inositol 1,4,5-trisphosphate <=> 1D-myo-Inositol 1,4,5,6-tetrakisphosphate. ATP + D-myo-Inositol 1,4,5-trisphosphate <=> ADP + 1D-myo-Inositol 1,4,5,6-tetrakisphosphate (R05800, EC 2.7.1.151). Catalysed by inositol-polyphosphate multikinase: Ipk2.
* 1D-myo-Inositol 1,4,5,6-tetrakisphosphate <=> 1D-myo-Inositol 1,3,4,5,6-pentakisphosphate. ATP + 1D-myo-Inositol 1,4,5,6-tetrakisphosphate <=> ADP + 1D-myo-Inositol 1,3,4,5,6-pentakisphosphate (R05801, EC 2.7.1.151). Catalysed by inositol-polyphosphate multikinase: Ipk2.
* 4-Aminobutyraldehyde <=> 4-Aminobutanoate. 4-Aminobutyraldehyde + NADP+ + H2O <=> 4-Aminobutanoate + NADPH + H+ (R01986, EC 1.2.1.3). Catalysed by aldehyde dehydrogenase (NAD+): 111506486, Aldh, 111509871; aldehyde dehydrogenase family 7 member A1: Aldh7A1.
* 4-Aminobutyraldehyde <=> 4-Aminobutanoate. 4-Aminobutyraldehyde + NAD+ + H2O <=> 4-Aminobutanoate + NADH + H+ (R02549, EC 1.2.1.3). Catalysed by aldehyde dehydrogenase (NAD+): 111506486, Aldh, 111509871; aldehyde dehydrogenase family 7 member A1: Aldh7A1.
* Putrescine <=> N-Acetylputrescine. Acetyl-CoA + Putrescine <=> CoA + N-Acetylputrescine (R01154, EC 2.3.1.57). Catalysed by diamine N-acetyltransferase: 111514728.
* Spermidine <=> Spermine. S-Adenosylmethioninamine + Spermidine <=> 5'-Methylthioadenosine + Spermine (R02869, EC 2.5.1.22). Catalysed by spermine synthase: Sms (111505454).
* 5-Hydroxy-N-formylkynurenine <=> 5-Hydroxykynurenine. 5-Hydroxy-N-formylkynurenine + H2O <=> 5-Hydroxykynurenine + Formate (R04911, EC 3.5.1.9). Catalysed by arylformamidase: 111517637.
* L-Noradrenaline <=> 3,4-Dihydroxymandelaldehyde. L-Noradrenaline + H2O + Oxygen <=> 3,4-Dihydroxymandelaldehyde + Ammonia + Hydrogen peroxide (R02532, EC 1.4.3.4). Catalysed by monoamine oxidase: shps.
* 3,4-Dihydroxymandelaldehyde <=> L-Adrenaline. L-Adrenaline + H2O + Oxygen <=> 3,4-Dihydroxymandelaldehyde + Methylamine + Hydrogen peroxide (R02919, EC 1.4.3.4). Catalysed by monoamine oxidase: shps.
* L-Metanephrine <=> 3-Methoxy-4-hydroxyphenylglycolaldehyde. L-Metanephrine + H2O + Oxygen <=> 3-Methoxy-4-hydroxyphenylglycolaldehyde + Hydrogen peroxide + Methylamine (R04894, EC 1.4.3.4). Catalysed by monoamine oxidase: shps.
* 3-Methoxy-4-hydroxyphenylglycolaldehyde <=> 3-Methoxy-4-hydroxymandelate. 3-Methoxy-4-hydroxyphenylglycolaldehyde + NAD+ + H2O <=> 3-Methoxy-4-hydroxymandelate + NADH + H+ (R04891, EC 1.2.1.5). Catalysed by aldehyde dehydrogenase (NAD(P)+): 111507112, 111515135, 111515823, 111516030.
* 3-Methoxy-4-hydroxyphenylglycolaldehyde <=> 3-Methoxy-4-hydroxymandelate. 3-Methoxy-4-hydroxyphenylglycolaldehyde + NADP+ + H2O <=> 3-Methoxy-4-hydroxymandelate + NADPH + H+ (R04892, EC 1.2.1.5). Catalysed by aldehyde dehydrogenase (NAD(P)+): 111507112, 111515135, 111515823, 111516030.
* 3,4-Dihydroxymandelaldehyde <=> 3,4-Dihydroxyphenylethyleneglycol. 3,4-Dihydroxyphenylethyleneglycol + NAD+ <=> 3,4-Dihydroxymandelaldehyde + NADH + H+ (R04880, EC 1.1.1.1). Catalysed by S-(hydroxymethyl)glutathione dehydrogenase / alcohol dehydrogenase: Fdh.
